Model Exported from COBRA Toolbox (emilpaulitz/PCM): Fructose and mannose metabolism
Organism: an organism or community that the file does not name
9 reactions and 5 genes.

1. D-glyceraldehyde-3-phosphate aldose-ketose-isomerase (R01015), EC 5.3.1.1
   Glyceraldehyde 3-phosphate <=> glycerone phosphate  (chloroplast)
   Genes: ATIshikawa_2G21240
   Rhea 18585, 18586; KEGG R01015; MetaNetX MNXR146574

2. ATP:D-fructose 6-phosphotransferase (R00760), EC 2.7.1.1, 2.7.1.4
   Adenosine 5-triphosphate + H+, proton + D-Fructose => Adenosine 5-diphosphate + D-Fructose 6-phosphate  (chloroplast)
   Genes: At1g66430
   Rhea 16125, 16126; KEGG R00760; MetaNetX MNXR106668

3. ATP:D-fructose-6-phosphate 1-phosphotransferase (R00756), EC 2.7.1.11
   Adenosine 5-triphosphate + H+, proton + D-Fructose 6-phosphate => Adenosine 5-diphosphate + Fructose 1,6-bisphosphate  (chloroplast)
   Genes: ATIshikawa_2G22350 or ATIshikawa_5G59980
   Rhea 16109, 16110; KEGG R00756; MetaNetX MNXR145952

4. D-mannose-6-phosphate aldose-ketose-isomerase (R00772), EC 5.3.1.8
   2 H+, proton + D-Mannose 6-phosphate <=> D-Fructose 6-phosphate  (chloroplast)
   Rhea 12356, 12357; MetaNetX MNXR191977
   Note: Evidence and GPR from Uniprot or BRENDA

5. D-mannose 6-phosphate 1,6-phosphomutase (R01818), EC 5.4.2.8
   2 H+, proton + D-Mannose 6-phosphate <=> D-Mannose 1-phosphate  (chloroplast)
   Rhea 11140, 11141; KEGG R01818; MetaNetX MNXR145703
   Note: Evidence and GPR from Uniprot or BRENDA

6. GTP:alpha-D-mannose-1-phosphate guanylyltransferase (R00885), EC 2.7.7.13
   Guanosine triphosphate + H+, proton + D-Mannose 1-phosphate => Diphosphate, Pyrophosphate + GDP-mannose  (chloroplast)
   Rhea 15229, 15230; KEGG R00885; MetaNetX MNXR145509
   Note: Imported from aragem model, gpr from Uniprot

7. GDP-alpha-D-mannose 4,6-hydro-lyase (GDP-4-dehydro-alpha-D-rhamnose-forming); (R00888), EC 4.2.1.47
   GDP-mannose => H2O, water + GDP-4-dehydro-6-deoxy-D-mannose  (chloroplast)
   Genes: At5g66280
   Rhea 23820, 23821; KEGG R00888; MetaNetX MNXR189638
   Note: Evidence and GPR from Uniprot or BRENDA

8. GDP-L-fucose:NADP+ 4-oxidoreductase (3,5-epimerizing) (R05692), EC 1.1.1.271
   NADPH + H+, proton + GDP-4-dehydro-6-deoxy-D-mannose => NADP+ + GDP-L-fucose  (chloroplast)
   Rhea 18885, 18886; KEGG R05692; MetaNetX MNXR198692
   Note: Imported from aragem model, gpr from Uniprot

9. GDP:D-mannose-1-phosphate guanylyltransferase (R00883), EC 2.7.7.22
   Guanosine diphosphate + H+, proton + D-Mannose 1-phosphate => Orthophosphate + GDP-mannose  (chloroplast)
   Rhea 12905, 12906; KEGG R00883; MetaNetX MNXR145513
   Note: Evidence and GPR from Uniprot or BRENDA

Genes: ATIshikawa_2G22350, ATIshikawa_5G59980, ATIshikawa_2G21240, At1g66430, At5g66280